De Novo Triacylglycerol Biosynthesis TG(20:1(11Z)/22:4(7Z,10Z,13Z,16Z)/22:6(4Z,7Z,10Z,13Z,16Z,19Z)) (SMP0076453, PW077469)

Organism: Bos taurus
Category: Metabolic

Description
A triglyceride (TG, triacylglycerol, TAG, or triacylglyceride) is an ester derived from glycerol and three fatty acids. Triglycerides are the main constituents of body fat in humans and other animals, as well as vegetable fat. They are also present in the blood to enable the bidirectional transference of adipose fat and blood glucose from the liver, and are a major component of human skin oils (Wikipedia). De novo biosynthesis of triglycerides is also known as the phosphatidic acid pathway, and it is mainly associated with the liver and adipose tissue. All membrane-localized enzymes are coloured dark green in the image. First, dihydroxyacetone phosphate (or glycerone phosphate) from glycolysis is used by the cytosolic enzyme glycerol-3-phosphate dehydrogenase [NAD(+)] to synthesize sn-glycerol 3-phosphate. Second, the mitochondrial outer membrane enzyme glycerol-3-phosphate acyltransferase esterifies an acyl-group to the sn-1 position of sn-glycerol 3-phosphate to form 1-acyl-sn-glycerol 3-phosphate (lysophosphatidic acid or LPA). The next three steps are localized to the endoplasmic reticulum membrane. The enzyme 1-acyl-sn-glycerol-3-phosphate acyltransferase converts LPA into phosphatidic acid (1,2-diacyl-sn-glycerol 3-phosphate) by esterifying an acyl-group to the sn-2 position of the glycerol backbone. Next, magnesium-dependent phosphatidate phosphatase catalyzes the conversion of phosphatidic acid into diacylglycerol. Last, the enzyme diacylglycerol O-acyltransferase synthesizes triacylglycerol from diacylglycerol and a fatty acyl-CoA.

Proteins
Glycerol-3-phosphate dehydrogenase [NAD(+)], cytoplasmic (GPD1, Q5EA88); Dihydroxyacetone phosphate acyltransferase (GNPAT, A4IF87); Lipin 1 (LPIN1, E1BPE8); Diacylglycerol O-acyltransferase 1 (DGAT1, Q8MK44); 1-acyl-sn-glycerol-3-phosphate acyltransferase alpha (AGPAT1, Q95JH2)

Metabolites
Adrenoyl-CoA; Coenzyme A; DG(20:1(11Z)/22:4(7Z,10Z,13Z,16Z)/0:0); Dihydroxyacetone phosphate; Docosahexaenoyl-CoA; Glycerol 3-phosphate; Gondoyl-CoA; Hydrogen Ion; LPA(20:1(11Z)/0:0); NAD; NADH; PA(20:1(11Z)/22:4(7Z,10Z,13Z,16Z)); Phosphate; TG(20:1(11Z)/22:4(7Z,10Z,13Z,16Z)/22:6(4Z,7Z,10Z,13Z,16Z,19Z)); Water

Reactions and transport
1. NADH + Dihydroxyacetone phosphate + Hydrogen Ion => NAD + Glycerol 3-phosphate; catalyst: Glycerol-3-phosphate dehydrogenase [NAD(+)], cytoplasmic (GPD1)
2. Gondoyl-CoA + Glycerol 3-phosphate => Coenzyme A + LPA(20:1(11Z)/0:0); catalyst: Dihydroxyacetone phosphate acyltransferase (GNPAT)
3. Transport: LPA(20:1(11Z)/0:0) [Mitochondrial Outer Membrane] => LPA(20:1(11Z)/0:0) [Endoplasmic Reticulum Membrane]
4. LPA(20:1(11Z)/0:0) + Adrenoyl-CoA => Coenzyme A + PA(20:1(11Z)/22:4(7Z,10Z,13Z,16Z)); catalyst: 1-acyl-sn-glycerol-3-phosphate acyltransferase alpha (AGPAT1)
5. Water + PA(20:1(11Z)/22:4(7Z,10Z,13Z,16Z)) => Phosphate + DG(20:1(11Z)/22:4(7Z,10Z,13Z,16Z)/0:0); catalyst: Lipin 1 (LPIN1)
6. Docosahexaenoyl-CoA + DG(20:1(11Z)/22:4(7Z,10Z,13Z,16Z)/0:0) => Coenzyme A + TG(20:1(11Z)/22:4(7Z,10Z,13Z,16Z)/22:6(4Z,7Z,10Z,13Z,16Z,19Z)); catalyst: Diacylglycerol O-acyltransferase 1 (DGAT1)

Linked pathways
Glycolysis via Dihydroxyacetone phosphate